# Cardiolipin Biosynthesis CL(18:1(11Z)/16:1(9Z)/20:4(5Z,8Z,11Z,14Z)/18:1(11Z)) (SMP0069940, PW070954)

Organism: Mus musculus
Category: Metabolic
Propagated by homology from PW029358

## Summary
Cardiolipin (CL) is an important component of the inner mitochondrial membrane where it constitutes about 20% of the total lipid composition. It is essential for the optimal function of numerous enzymes that are involved in mitochondrial energy metabolism (Wikipedia). Cardiolipin biosynthesis occurs mainly in the mitochondria, but there also exists an alternative synthesis route for CDP-diacylglycerol that takes place in the endoplasmic reticulum. This second route may supplement this pathway. All membrane-localized enzymes are coloured dark green in the image. First, dihydroxyacetone phosphate (or glycerone phosphate) from glycolysis is used by the cytosolic enzyme glycerol-3-phosphate dehydrogenase [NAD(+)] to synthesize sn-glycerol 3-phosphate. Second, the mitochondrial outer membrane enzyme glycerol-3-phosphate acyltransferase esterifies an acyl-group to the sn-1 position of sn-glycerol 3-phosphate to form 1-acyl-sn-glycerol 3-phosphate (lysophosphatidic acid or LPA). Third, the enzyme 1-acyl-sn-glycerol-3-phosphate acyltransferase converts LPA into phosphatidic acid (PA or 1,2-diacyl-sn-glycerol 3-phosphate) by esterifying an acyl-group to the sn-2 position of the glycerol backbone. PA is then transferred to the inner mitochondrial membrane to continue cardiolipin synthesis. Fourth, magnesium-dependent phosphatidate cytidylyltransferase catalyzes the conversion of PA into CDP-diacylglycerol. Fifth, CDP-diacylglycerol--glycerol-3-phosphate 3-phosphatidyltransferase synthesizes phosphatidylglycerophosphate (PGP). Sixth, phosphatidylglycerophosphatase and protein-tyrosine phosphatase dephosphorylates PGP to form phosphatidylglycerol (PG). Last, cardiolipin synthase catalyzes the synthesis of cardiolipin by transferring a phosphatidyl group from a second CDP-diacylglycerol to PG. It requires a divalent metal cation cofactor.

## Steps
1. NADH + Dihydroxyacetone phosphate + Hydrogen Ion => NAD + Glycerol 3-phosphate; catalysed by Glycerol-3-phosphate dehydrogenase [NAD(+)], cytoplasmic (Gpd1)
2. Glycerol 3-phosphate + cis-Vaccenoyl-CoA => Coenzyme A + LPA(18:1(11Z)/0:0); catalysed by Glycerol-3-phosphate acyltransferase 1, mitochondrial (Gpam)
3. Palmitoleyl-CoA + LPA(18:1(11Z)/0:0) => Coenzyme A + PA(18:1(11Z)/16:1(9Z)); catalysed by 1-acyl-sn-glycerol-3-phosphate acyltransferase epsilon (Agpat5)
4. Transport: PA(18:1(11Z)/16:1(9Z)) [Mitochondrial Outer Membrane] => PA(18:1(11Z)/16:1(9Z)) [Mitochondrial Inner Membrane]
5. Cytidine triphosphate + PA(18:1(11Z)/16:1(9Z)) => CDP-DG(18:1(11Z)/16:1(9Z)) + Pyrophosphate; catalysed by Phosphatidate cytidylyltransferase 2 (Cds2); EC 2.7.7.41
6. CDP-DG(18:1(11Z)/16:1(9Z)) + Glycerol 3-phosphate => Cytidine monophosphate + PGP(18:1(11Z)/16:1(9Z)); catalysed by CDP-diacylglycerol--glycerol-3-phosphate 3-phosphatidyltransferase, mitochondrial (Pgs1); EC 2.7.8.5
7. Water + PGP(18:1(11Z)/16:1(9Z)) => PG(18:1(11Z)/16:1(9Z)) + Phosphate; catalysed by Phosphatidylglycerophosphatase and protein-tyrosine phosphatase 1 (Ptpmt1)
8. CDP-DG(20:4(5Z,8Z,11Z,14Z)/18:1(11Z)) + PG(18:1(11Z)/16:1(9Z)) => Cytidine monophosphate + CL(18:1(11Z)/16:1(9Z)/20:4(5Z,8Z,11Z,14Z)/18:1(11Z)); catalysed by Cardiolipin synthase (CMP-forming) (Crls1)

## Linked pathways
Glycolysis via Dihydroxyacetone phosphate

## Proteins
Glycerol-3-phosphate acyltransferase 1, mitochondrial (Gpam, Q61586); Phosphatidylglycerophosphatase and protein-tyrosine phosphatase 1 (Ptpmt1, Q66GT5); CDP-diacylglycerol--glycerol-3-phosphate 3-phosphatidyltransferase, mitochondrial (Pgs1, Q8BHF7); Phosphatidate cytidylyltransferase 2 (Cds2, Q99L43); 1-acyl-sn-glycerol-3-phosphate acyltransferase epsilon (Agpat5, Q9D1E8); Cardiolipin synthase (CMP-forming) (Crls1, Q80ZM8); Glycerol-3-phosphate dehydrogenase [NAD(+)], cytoplasmic (Gpd1, P13707)

## Metabolites
CDP-DG(18:1(11Z)/16:1(9Z)); CDP-DG(20:4(5Z,8Z,11Z,14Z)/18:1(11Z)); CL(18:1(11Z)/16:1(9Z)/20:4(5Z,8Z,11Z,14Z)/18:1(11Z)); Coenzyme A; Cytidine monophosphate; Cytidine triphosphate; Dihydroxyacetone phosphate; Glycerol 3-phosphate; Hydrogen Ion; LPA(18:1(11Z)/0:0); NAD; NADH; PA(18:1(11Z)/16:1(9Z)); PG(18:1(11Z)/16:1(9Z)); PGP(18:1(11Z)/16:1(9Z)); Palmitoleyl-CoA; Phosphate; Pyrophosphate; Water; cis-Vaccenoyl-CoA

## References
PMID 22409430